One subsystem of Lactobacillus acetotolerans strain BM-LA14527 (Tjmoutinho/Lactobacillus), a genome-scale metabolic model of Lactobacillus acetotolerans: 8 reactions and 7 genes.
The model file names no subsystems; reactions are grouped by the subsystem or pathway that their identifiers have in BiGG, VMH, KEGG or MetaCyc, so a group may be only a fragment of its pathway.

1. Nicotinamide amidohydrolase, EC 3.5.1.19, 3.5.1.4
   H2O + Nicotinamide → NH3 + Niacin  (cytosol)
   Genes: 1600_._6_._peg_._1408

2. Nicotinate D-ribonucleotide:diphosphate phosphoribosyltransferase, EC 2.4.2.11
   PPi + Nicotinate ribonucleotide ⇌ PRPP + Niacin  (cytosol)
   Genes: 1600_._6_._peg_._1429

3. Nicotinate-nucleotide:pyrophosphate phosphoribosyltransferase (carboxylating), EC 2.4.2.19
   H+ + PRPP + Quinolinate → CO2 + PPi + Nicotinate ribonucleotide  (cytosol)
   Genes: 1600_._6_._peg_._626

4. ATP:nicotinamide-nucleotide adenylyltransferase, EC 2.7.7.1, 2.7.7.18
   ATP + Nicotinate ribonucleotide ⇌ PPi + Deamido-NAD  (cytosol)
   Genes: 1600_._6_._peg_._1343 or 1600_._6_._peg_._1343

5. deamido-NAD+:ammonia ligase (AMP-forming), EC 6.3.1.5, 6.3.5.1
   ATP + NH3 + Deamido-NAD → NAD + PPi + AMP + 2 H+  (cytosol)
   Genes: 1600_._6_._peg_._1428

6. ATP:N-ribosylnicotinamide 5'-phosphotransferase, EC 2.7.1.22
   ATP + N-Ribosylnicotinamide ⇌ ADP + H+ + Nicotinamide ribonucleotide  (cytosol)
   Genes: 1600_._6_._peg_._852

7. ATP:nicotinamide-nucleotide adenylyltransferase, EC 2.7.7.1, 2.7.7.18
   ATP + Nicotinamide ribonucleotide ⇌ NAD + PPi  (cytosol)
   Genes: 1600_._6_._peg_._1343

8. ATP:NAD+ 2'-phosphotransferase, EC 2.7.1.23
   ATP + NAD ⇌ NADP + ADP + H+  (cytosol)
   Genes: 1600_._6_._peg_._1447

Subsystem: Nicotinate and nicotinamide metabolism